Model Exported from COBRA Toolbox (rangel10/tesis-repo): Folate Metabolism
Organism: Saccharomyces cerevisiae S288C
28 reactions and 21 genes.

1. 4-amino-4-deoxychorismate synthase (ADCS), EC 2.6.1.85
   Chorismate + L-Glutamine => 4-amino-4-deoxychorismate + L-Glutamate  (cytoplasm)
   Genes: ABZ1 [YNR033W]

2. 4-aminobenzoate synthase (ADCL), EC 4.1.3.38
   4-amino-4-deoxychorismate => 4-Aminobenzoate + H+ + Pyruvate  (cytoplasm)
   Genes: ABZ2 [YMR289W]

3. Dihydrofolate synthase (DHFS), EC 6.3.2.12, 6.3.2.17
   ATP + Dihydropteroate + L-Glutamate => ADP + 7,8-Dihydrofolate + H+ + Phosphate  (cytoplasm)

4. Dihydrofolate reductase (DHFR), EC 1.5.1.3
   7,8-Dihydrofolate + H+ + NADPH => NADP+ + 5,6,7,8-Tetrahydrofolate  (cytoplasm)
   Genes: DFR1 [YOR236W]

5. Formate-tetrahydrofolate ligase (FTHFLi), EC 6.3.4.3
   ATP + Formate + 5,6,7,8-Tetrahydrofolate => 10-Formyltetrahydrofolate + ADP + Phosphate  (cytoplasm)
   Genes: ADE3 [YGR204W]

6. Methenyltetrahydrofolate cyclohydrolase (MTHFC), EC 1.5.1.15, 3.5.4.9
   H2O + 5,10-Methenyltetrahydrofolate <=> 10-Formyltetrahydrofolate + H+  (cytoplasm)
   Genes: ADE3 [YGR204W]

7. TetrahydrofolateL glutamate gamma ligase  ADP forming (THFGLUS), EC 6.3.2.17
   ATP + L-Glutamate + 5,6,7,8-Tetrahydrofolate <=> ADP + H+ + Phosphate + Tetrahydrofolyl Glu 2  (cytoplasm)
   Genes: RMA1 [YKL132C] or MET7 [YOR241W] or FOL3 [YMR113W]

8. Aspartate oxidase (ASPOcm), EC 1.4.3.16
   L-Aspartate [cytoplasm] + FAD [mitochondrion] => FADH2 [mitochondrion] + H+ [cytoplasm] + Iminoaspartate [cytoplasm]

9. Quinolinate synthase (QULNS), EC 2.5.1.72
   Dihydroxyacetone phosphate + Iminoaspartate => 2 H2O + Phosphate + Quinolinate  (cytoplasm)

10. Dihydrofolate reductase  mitochondrial (DHFRim), EC 1.5.1.3
   7,8-Dihydrofolate + H+ + NADPH => NADP+ + 5,6,7,8-Tetrahydrofolate  (mitochondrion)
   Genes: DFR1 [YOR236W]

11. Formate tetrahydrofolate ligase  mitochondrial irreversible (FTHFLmi), EC 6.3.4.3
   ATP + Formate + 5,6,7,8-Tetrahydrofolate => 10-Formyltetrahydrofolate + ADP + Phosphate  (mitochondrion)
   Genes: MIS1 [YBR084W]

12. Methenyltetrahydrifikate cyclohydrolase  mitochondrial (MTHFCm), EC 1.5.1.15, 3.5.4.9
   H2O + 5,10-Methenyltetrahydrofolate <=> 10-Formyltetrahydrofolate + H+  (mitochondrion)
   Genes: MIS1 [YBR084W]

13. Dihydroneopterin aldolase (DHNPAm)
   Dihydroneopterin => 2 Amino 4 hydroxy 6 hydroxymethyl 7 8 dihydropteridine + Glycolaldehyde + H+  (mitochondrion)
   Genes: FOL1 [YNL256W]

14. Dihydropteroate synthase  mitochondrial (DHPSm)
   2 Amino 4 hydroxy 6 hydroxymethyl 7 8 dihydropteridine + 4-Aminobenzoate => Dihydropteroate + H2O  (mitochondrion)
   Genes: FOL1 [YNL256W]

15. 2 amino 4 hydroxy 6 hydroxymethyldihydropteridine diphosphokinase  mitochondrial (HPPKm)
   2 Amino 4 hydroxy 6 hydroxymethyl 7 8 dihydropteridine + ATP => 2 Amino 4 hydroxy 6 hydroxymethyl 7 8 dihydropteridine diphosphate + AMP + H+  (mitochondrion)
   Genes: FOL1 [YNL256W]

16. Dihydropteroate synthase  mitochondrial (FOLD3m), EC 2.5.1.15
   2 Amino 4 hydroxy 6 hydroxymethyl 7 8 dihydropteridine diphosphate + 4-Aminobenzoate => Dihydropteroate + Diphosphate  (mitochondrion)
   Genes: FOL1 [YNL256W]

17. 5 formethyltetrahydrofolate cyclo ligase (FTHFCL), EC 6.3.3.2
   5-Formyltetrahydrofolate + ATP => ADP + 5,10-Methenyltetrahydrofolate + Phosphate  (cytoplasm)
   Genes: FAU1 [YER183C]

18. Methylenetetrahydrofolate dehydrogenase (NADP) (MTHFD), EC 1.5.1.5
   5,10-Methylenetetrahydrofolate + NADP+ <=> 5,10-Methenyltetrahydrofolate + NADPH  (cytoplasm)
   Genes: ADE3 [YGR204W]

19. 5 Formyltetrahydrofolate10 Formyltetrahydrofolate isomerase (FTHFI)
   5-Formyltetrahydrofolate + ATP + H2O => 10-Formyltetrahydrofolate + ADP + H+ + Phosphate  (cytoplasm)

20. GTP cyclohydrolase I (GTPCI), EC 3.5.4.16
   GTP + H2O => 2-Amino-4-hydroxy-6-(erythro-1,2,3-trihydroxypropyl)dihydropteridine triphosphate + Formate + H+  (cytoplasm)
   Genes: FOL2 [YGR267C]

21. Alkaline phosphatase  Dihydroneopterin (AKP1), EC 3.1.3.1
   2-Amino-4-hydroxy-6-(erythro-1,2,3-trihydroxypropyl)dihydropteridine triphosphate + 3 H2O => Dihydroneopterin + 2 H+ + 3 Phosphate  (cytoplasm)
   Genes: PHO8 [YDR481C]

22. Dihydroneopterin triphosphate pyrophosphatase (DNTPPA), EC 3.6.1.67
   2-Amino-4-hydroxy-6-(erythro-1,2,3-trihydroxypropyl)dihydropteridine triphosphate + H2O => Dihydroneopterin monophosphate + H+ + Diphosphate  (cytoplasm)

23. Dihydroneopterin monophosphate dephosphorylase (DNMPPA), EC 3.6.1, 3.6.1.-
   Dihydroneopterin monophosphate + H2O => Dihydroneopterin + Phosphate  (cytoplasm)
   Genes: GET3 [YDL100C]

24. Methylenetetrahydrofolate dehydrogenase  NAD (MTHFD2i), EC 1.5.1.15
   5,10-Methylenetetrahydrofolate + NAD+ => 5,10-Methenyltetrahydrofolate + NADH  (cytoplasm)
   Genes: MTD1 [YKR080W]

25. Methylenetetrahydrofolate dehydrogenase  NADP   mitochondrial (MTHFDm), EC 1.5.1.5
   5,10-Methylenetetrahydrofolate + NADP+ <=> 5,10-Methenyltetrahydrofolate + NADPH  (mitochondrion)
   Genes: MIS1 [YBR084W]

26. Tetrahydrofolate aminomethyltransferase  mitochondrial (THFATm), EC 2.1.2.10
   H2O + 5,10-Methenyltetrahydrofolate => 5-Formyltetrahydrofolate + H+  (mitochondrion)
   Genes: GCV1 [YDR019C] and GCV2 [YMR189W] and GCV3 [YAL044C] and PDB1 [YBR221C] and PDA1 [YER178W]

27. 5 formethyltetrahydrofolate cyclo ligase  mitochondrial (FTHFCLm), EC 6.3.3.2
   5-Formyltetrahydrofolate + ATP => ADP + 5,10-Methenyltetrahydrofolate + Phosphate  (mitochondrion)

28. 5 10 methylenetetrahydrofolatereductase  NADPH (MTHFR3), EC 1.5.1.20
   2 H+ + 5,10-Methylenetetrahydrofolate + NADPH => 5-Methyltetrahydrofolate + NADP+  (cytoplasm)
   Genes: MET12 [YPL023C] or MET13 [YGL125W]

Genes: ABZ2, ABZ1, PHO8, DFR1, FOL1, GET3, FAU1, ADE3, MIS1, FOL2, MTD1, MET12, MET13, GCV1, GCV2, GCV3, PDB1, PDA1, RMA1, MET7, FOL3